One subsystem of AGORA2 Escherichia coli 2854350, a genome-scale metabolic model of Escherichia coli 2854350, version 2.01: 131 reactions and 11 genes.

- 2-methylpropionyl-ACP,isobutyryl-ACP + H+ + Malonyl-[acyl-carrier protein] => 4-methyl-3-oxo-pentanoyl-ACP + acyl carrier protein + CO2 in the cytosol. 2-methylpropionyl-ACPmalonyl-[acyl-carrier-protein] C-acyltransferase (decarboxylating) (EC 2.3.1.41), encoded by EC2854350_RS07890 and EC2854350_RS07910. MetaNetX MNXR47568.
- 4-methyl-3-oxo-pentanoyl-ACP + H+ + NADPH <=> 4-methyl-3-hydroxy-pentanoyl-ACP + NADP+ in the cytosol. 4-methyl-3-oxo-pentanoyl-ACPNADP+ oxidoreductase (EC 1.1.1.100), encoded by EC2854350_RS07900. MetaNetX MNXR27684.
- 3-methylbutanoyl-ACP,isovaleryl-ACP + H+ + Malonyl-[acyl-carrier protein] => 5-methyl-3-oxo-hexanoyl-ACP + acyl carrier protein + CO2 in the cytosol. 3-methylbutanoyl-ACPmalonyl-[acyl-carrier-protein] C-acyltransferase (decarboxylating) (EC 2.3.1.41), encoded by EC2854350_RS07890 and EC2854350_RS07910. MetaNetX MNXR47561.
- 5-methyl-3-oxo-hexanoyl-ACP + H+ + NADPH <=> 5-methyl-3-hydroxy-hexanoyl-ACP + NADP+ in the cytosol. 5-methyl-3-oxo-hexanoyl-ACPNADP+ oxidoreductase (EC 1.1.1.100), encoded by EC2854350_RS07900. MetaNetX MNXR27659.
- 5-methyl-3-hydroxy-hexanoyl-ACP => 5-methyl-trans-hex-2-enoyl-ACP + H2O in the cytosol. 5-methyl-3-hydroxy-hexanoyl-ACP hydro-lyase (EC 4.2.1.59), no gene assigned. MetaNetX MNXR27660.
- 5-methyl-trans-hex-2-enoyl-ACP + H+ + NADH => 5-methyl-hexanoyl-ACP + NAD+ in the cytosol. 5-methyl-trans-hex-2-enoyl-ACPNAD+ oxidoreductase (A-specific) (EC 1.3.1.9), encoded by EC2854350_RS09295. MetaNetX MNXR27713.
- 5-methyl-hexanoyl-ACP + H+ + Malonyl-[acyl-carrier protein] => 7-methyl-3-oxo-octanoyl-ACP + acyl carrier protein + CO2 in the cytosol. 5-methyl-hexanoyl-ACPmalonyl-[acyl-carrier-protein] C-acyltransferase (decarboxylating) (EC 2.3.1.41), encoded by EC2854350_RS07890 and EC2854350_RS07910. MetaNetX MNXR47562.
- 7-methyl-3-oxo-octanoyl-ACP + H+ + NADPH <=> 7-methyl-3-hydroxy-octanoyl-ACP + NADP+ in the cytosol. 7-methyl-3-oxo-octanoyl-ACPNADP+ oxidoreductase (EC 1.1.1.100), encoded by EC2854350_RS07900. MetaNetX MNXR27663.
- 7-methyl-3-hydroxy-octanoyl-ACP => 7-methyl-trans-oct-2-enoyl-ACP + H2O in the cytosol. 7-methyl-3-hydroxy-octanoyl-ACP hydro-lyase (EC 4.2.1.59), no gene assigned. MetaNetX MNXR27664.
- 7-methyl-trans-oct-2-enoyl-ACP + H+ + NADH => 7-methyl-octanoyl-ACP + NAD+ in the cytosol. 7-methyl-trans-oct-2-enoyl-ACPNAD+ oxidoreductase (A-specific) (EC 1.3.1.9), encoded by EC2854350_RS09295. MetaNetX MNXR27714.
- 7-methyl-octanoyl-ACP + H+ + Malonyl-[acyl-carrier protein] => 9-methyl-3-oxo-decanoyl-ACP + acyl carrier protein + CO2 in the cytosol. 7-methyl-octanoyl-ACPmalonyl-[acyl-carrier-protein] C-acyltransferase (decarboxylating) (EC 2.3.1.41), encoded by EC2854350_RS07890 and EC2854350_RS07910. MetaNetX MNXR47563.
- 9-methyl-3-oxo-decanoyl-ACP + H+ + NADPH <=> 9-methyl-3-hydroxy-decanoyl-ACP + NADP+ in the cytosol. 9-methyl-3-oxo-decanoyl-ACPNADP+ oxidoreductase (EC 1.1.1.100), encoded by EC2854350_RS07900. MetaNetX MNXR27667.
- 9-methyl-3-hydroxy-decanoyl-ACP => 9-methyl-trans-dec-2-enoyl-ACP + H2O in the cytosol. 9-methyl-3-hydroxy-decanoyl-ACP hydro-lyase (EC 4.2.1.59), no gene assigned. MetaNetX MNXR27668.
- 9-methyl-trans-dec-2-enoyl-ACP + H+ + NADH => 9-methyl-decanoyl-ACP + NAD+ in the cytosol. 9-methyl-trans-dec-2-enoyl-ACPNAD+ oxidoreductase (A-specific) (EC 1.3.1.9), encoded by EC2854350_RS09295. MetaNetX MNXR27715.
- 9-methyl-decanoyl-ACP + H+ + Malonyl-[acyl-carrier protein] => 11-methyl-3-oxo-dodecanoyl-ACP + acyl carrier protein + CO2 in the cytosol. 9-methyl-decanoyl-ACPmalonyl-[acyl-carrier-protein] C-acyltransferase (decarboxylating) (EC 2.3.1.41), encoded by EC2854350_RS07890 and EC2854350_RS07910. MetaNetX MNXR47564.
- 11-methyl-3-oxo-dodecanoyl-ACP + H+ + NADPH <=> 11-methyl-3-hydroxy-dodecanoyl-ACP + NADP+ in the cytosol. 11-methyl-3-oxo-dodecanoyl-ACPNADP+ oxidoreductase (EC 1.1.1.100), encoded by EC2854350_RS07900. MetaNetX MNXR27671.
- 11-methyl-3-hydroxy-dodecanoyl-ACP => 11-methyl-trans-dodec-2-enoyl-ACP + H2O in the cytosol. 11-methyl-3-hydroxy-dodecanoyl-ACP hydro-lyase (EC 4.2.1.59), no gene assigned. MetaNetX MNXR27672.
- 11-methyl-trans-dodec-2-enoyl-ACP + H+ + NADH => 11-methyl-dodecanoyl-ACP + NAD+ in the cytosol. 11-methyl-trans-dodec-2-enoyl-ACPNAD+ oxidoreductase (A-specific) (EC 1.3.1.9), encoded by EC2854350_RS09295. MetaNetX MNXR27716.
- 11-methyl-dodecanoyl-ACP + H+ + Malonyl-[acyl-carrier protein] => 13-methyl-3-oxo-tetra-decanoyl-ACP + acyl carrier protein + CO2 in the cytosol. 11-methyl-dodecanoyl-ACPmalonyl-[acyl-carrier-protein] C-acyltransferase (decarboxylating) (EC 2.3.1.41), encoded by EC2854350_RS07910 and EC2854350_RS07890. MetaNetX MNXR47565.
- 13-methyl-3-oxo-tetra-decanoyl-ACP + H+ + NADPH <=> 13-methyl-3-hydroxy-tetra-decanoyl-ACP + NADP+ in the cytosol. 13-methyl-3-oxo-tetra-decanoyl-ACPNADP+ oxidoreductase (EC 1.1.1.100), encoded by EC2854350_RS07900. MetaNetX MNXR27675.
- 13-methyl-3-hydroxy-tetra-decanoyl-ACP => 13-methyl-trans-tetra-dec-2-enoyl-ACP + H2O in the cytosol. 13-methyl-3-hydroxy-tetra-decanoyl-ACP hydro-lyase (EC 4.2.1.59), no gene assigned. MetaNetX MNXR27676.
- 13-methyl-trans-tetra-dec-2-enoyl-ACP + H+ + NADH => 13-methyl-tetra-decanoyl-ACP + NAD+ in the cytosol. 13-methyl-trans-tetra-dec-2-enoyl-ACPNAD+ oxidoreductase (A-specific) (EC 1.3.1.9), encoded by EC2854350_RS09295. MetaNetX MNXR27717.
- 13-methyl-tetra-decanoyl-ACP + H+ + Malonyl-[acyl-carrier protein] => 15-methyl-3-oxo-hexa-decanoyl-ACP + acyl carrier protein + CO2 in the cytosol. 13-methyl-tetra-decanoyl-ACPmalonyl-[acyl-carrier-protein] C-acyltransferase (decarboxylating) (EC 2.3.1.41), encoded by EC2854350_RS07910 and EC2854350_RS07890. MetaNetX MNXR47566.
- 15-methyl-3-oxo-hexa-decanoyl-ACP + H+ + NADPH <=> 15-methyl-3-hydroxy-hexa-decanoyl-ACP + NADP+ in the cytosol. 15-methyl-3-oxo-hexa-decanoyl-ACPNADP+ oxidoreductase (EC 1.1.1.100), encoded by EC2854350_RS07900. MetaNetX MNXR27679.
- 15-methyl-3-hydroxy-hexa-decanoyl-ACP => 15-methyl-trans-hexa-dec-2-enoyl-ACP + H2O in the cytosol. 15-methyl-3-hydroxy-hexa-decanoyl-ACP hydro-lyase (EC 4.2.1.59), no gene assigned. MetaNetX MNXR27680.
- 15-methyl-trans-hexa-dec-2-enoyl-ACP + H+ + NADH => 15-methyl-hexa-decanoyl-ACP + NAD+ in the cytosol. 15-methyl-trans-hexa-dec-2-enoyl-ACPNAD+ oxidoreductase (A-specific) (EC 1.3.1.9), encoded by EC2854350_RS09295. MetaNetX MNXR27718.
- 2-methylbutanoyl-ACP,2-methylbutyryl-ACP + H+ + Malonyl-[acyl-carrier protein] => 4-methyl-3-oxo-hexanoyl-ACP + acyl carrier protein + CO2 in the cytosol. 4-methyl-3-oxo-hexanoyl-ACPmalonyl-[acyl-carrier-protein] C-acyltransferase (decarboxylating) (EC 2.3.1.41), encoded by EC2854350_RS07910 and EC2854350_RS07890. MetaNetX MNXR47554.
- 4-methyl-3-oxo-hexanoyl-ACP + H+ + NADPH <=> 4-methyl-3-hydroxy-hexanoyl-ACP + NADP+ in the cytosol. 4-methyl-3-oxo-hexanoyl-ACPNADP+ oxidoreductase (EC 1.1.1.100), encoded by EC2854350_RS07900. MetaNetX MNXR27634.
- 4-methyl-3-hydroxy-hexanoyl-ACP => 4-methyl-trans-hex-2-enoyl-ACP + H2O in the cytosol. 4-methyl-3-hydroxy-hexanoyl-ACP hydro-lyase (EC 4.2.1.59), no gene assigned. MetaNetX MNXR27635.
- 4-methyl-trans-hex-2-enoyl-ACP + H+ + NADH => 4-methyl-hexanoyl-ACP + NAD+ in the cytosol. 4-methyl-trans-hex-2-enoyl-ACPNAD+ oxidoreductase (A-specific) (EC 1.3.1.9), encoded by EC2854350_RS09295. MetaNetX MNXR27707.
- 4-methyl-hexanoyl-ACP + H+ + Malonyl-[acyl-carrier protein] => 6-methyl-3-oxo-octanoyl-ACP + acyl carrier protein + CO2 in the cytosol. 4-methyl-hexanoyl-ACPmalonyl-[acyl-carrier-protein] C-acyltransferase (decarboxylating) (EC 2.3.1.41), encoded by EC2854350_RS07890 and EC2854350_RS07910. MetaNetX MNXR47555.
- 6-methyl-3-oxo-octanoyl-ACP + H+ + NADPH <=> 6-methyl-3-hydroxy-octanoyl-ACP + NADP+ in the cytosol. 6-methyl-3-oxo-octanoyl-ACPNADP+ oxidoreductase (EC 1.1.1.100), encoded by EC2854350_RS07900. MetaNetX MNXR27638.
- 6-methyl-3-hydroxy-octanoyl-ACP => 6-methyl-trans-oct-2-enoyl-ACP + H2O in the cytosol. 6-methyl-3-hydroxy-octanoyl-ACP hydro-lyase (EC 4.2.1.59), no gene assigned. MetaNetX MNXR27639.
- 6-methyl-trans-oct-2-enoyl-ACP + H+ + NADH => 6-methyl-octanoyl-ACP + NAD+ in the cytosol. 6-methyl-trans-oct-2-enoyl-ACPNAD+ oxidoreductase (A-specific) (EC 1.3.1.9), encoded by EC2854350_RS09295. MetaNetX MNXR27708.
- 6-methyl-octanoyl-ACP + H+ + Malonyl-[acyl-carrier protein] => 8-methyl-3-oxo-decanoyl-ACP + acyl carrier protein + CO2 in the cytosol. 6-methyl-octanoyl-ACPmalonyl-[acyl-carrier-protein] C-acyltransferase (decarboxylating) (EC 2.3.1.41), encoded by EC2854350_RS07890 and EC2854350_RS07910. MetaNetX MNXR47556.
- 8-methyl-3-oxo-decanoyl-ACP + H+ + NADPH <=> 8-methyl-3-hydroxy-decanoyl-ACP + NADP+ in the cytosol. 8-methyl-3-oxo-decanoyl-ACPNADP+ oxidoreductase (EC 1.1.1.100), encoded by EC2854350_RS07900. MetaNetX MNXR27642.
- 8-methyl-3-hydroxy-decanoyl-ACP => 8-methyl-trans-dec-2-enoyl-ACP + H2O in the cytosol. 8-methyl-3-hydroxy-decanoyl-ACP hydro-lyase (EC 4.2.1.59), no gene assigned. MetaNetX MNXR27643.
- 8-methyl-trans-dec-2-enoyl-ACP + H+ + NADH => 8-methyl-decanoyl-ACP + NAD+ in the cytosol. 8-methyl-trans-dec-2-enoyl-ACPNAD+ oxidoreductase (A-specific) (EC 1.3.1.9), encoded by EC2854350_RS09295. MetaNetX MNXR27709.
- 8-methyl-decanoyl-ACP + H+ + Malonyl-[acyl-carrier protein] => 10-methyl-3-oxo-dodecanoyl-ACP + acyl carrier protein + CO2 in the cytosol. 8-methyl-decanoyl-ACPmalonyl-[acyl-carrier-protein] C-acyltransferase (decarboxylating) (EC 2.3.1.41), encoded by EC2854350_RS07890 and EC2854350_RS07910. MetaNetX MNXR47557.
- 10-methyl-3-oxo-dodecanoyl-ACP + H+ + NADPH <=> 10-methyl-3-hydroxy-dodecanoyl-ACP + NADP+ in the cytosol. 10-methyl-3-oxo-dodecanoyl-ACPNADP+ oxidoreductase (EC 1.1.1.100), encoded by EC2854350_RS07900. MetaNetX MNXR27646.
- 10-methyl-3-hydroxy-dodecanoyl-ACP => 10-methyl-trans-dodec-2-enoyl-ACP + H2O in the cytosol. 10-methyl-3-hydroxy-dodecanoyl-ACP hydro-lyase (EC 4.2.1.59), no gene assigned. MetaNetX MNXR27647.
- 10-methyl-trans-dodec-2-enoyl-ACP + H+ + NADH => 10-methyl-dodecanoyl-ACP + NAD+ in the cytosol. 10-methyl-trans-dodec-2-enoyl-ACPNAD+ oxidoreductase (A-specific) (EC 1.3.1.9), encoded by EC2854350_RS09295. MetaNetX MNXR27710.
- 10-methyl-dodecanoyl-ACP + H+ + Malonyl-[acyl-carrier protein] => 12-methyl-3-oxo-tetra-decanoyl-ACP + acyl carrier protein + CO2 in the cytosol. 10-methyl-dodecanoyl-ACPmalonyl-[acyl-carrier-protein] C-acyltransferase (decarboxylating) (EC 2.3.1.41), encoded by EC2854350_RS07890 and EC2854350_RS07910. MetaNetX MNXR47558.
- 12-methyl-3-oxo-tetra-decanoyl-ACP + H+ + NADPH <=> 12-methyl-3-hydroxy-tetra-decanoyl-ACP + NADP+ in the cytosol. 12-methyl-3-oxo-tetra-decanoyl-ACPNADP+ oxidoreductase (EC 1.1.1.100), encoded by EC2854350_RS07900. MetaNetX MNXR27650.
- 12-methyl-3-hydroxy-tetra-decanoyl-ACP => 12-methyl-trans-tetra-dec-2-enoyl-ACP + H2O in the cytosol. 12-methyl-3-hydroxy-tetra-decanoyl-ACP hydro-lyase (EC 4.2.1.59), no gene assigned. MetaNetX MNXR27651.
- 12-methyl-trans-tetra-dec-2-enoyl-ACP + H+ + NADH => 12-methyl-tetra-decanoyl-ACP + NAD+ in the cytosol. 12-methyl-trans-tetra-dec-2-enoyl-ACPNAD+ oxidoreductase (A-specific) (EC 1.3.1.9), encoded by EC2854350_RS09295. MetaNetX MNXR27711.
- 12-methyl-tetra-decanoyl-ACP + H+ + Malonyl-[acyl-carrier protein] => 14-methyl-3-oxo-hexa-decanoyl-ACP + acyl carrier protein + CO2 in the cytosol. 12-methyl-tetra-decanoyl-ACPmalonyl-[acyl-carrier-protein] C-acyltransferase (decarboxylating) (EC 2.3.1.41), encoded by EC2854350_RS07910 and EC2854350_RS07890. MetaNetX MNXR47559.
- 14-methyl-3-oxo-hexa-decanoyl-ACP + H+ + NADPH <=> 14-methyl-3-hydroxy-hexa-decanoyl-ACP + NADP+ in the cytosol. 14-methyl-3-oxo-hexa-decanoyl-ACPNADP+ oxidoreductase (EC 1.1.1.100), encoded by EC2854350_RS07900. MetaNetX MNXR27654.
- 14-methyl-3-hydroxy-hexa-decanoyl-ACP => 14-methyl-trans-hexa-dec-2-enoyl-ACP + H2O in the cytosol. 14-methyl-3-hydroxy-hexa-decanoyl-ACP hydro-lyase (EC 4.2.1.59), no gene assigned. MetaNetX MNXR27655.
- 14-methyl-trans-hexa-dec-2-enoyl-ACP + H+ + NADH => 14-methyl-hexa-decanoyl-ACP + NAD+ in the cytosol. 14-methyl-trans-hexa-dec-2-enoyl-ACPNAD+ oxidoreductase (A-specific) (EC 1.3.1.9), encoded by EC2854350_RS09295. MetaNetX MNXR27712.
- 10-methyl-trans-undec-2-enoyl-ACP + H+ + NADH => 10-methyl-undecanoyl-ACP + NAD+ in the cytosol. 10-methyl-trans-undec-2-enoyl-ACPNAD+ oxidoreductase (A-specific) (EC 1.3.1.9), encoded by EC2854350_RS09295. MetaNetX MNXR27722.
- 10-methyl-undecanoyl-ACP + H+ + Malonyl-[acyl-carrier protein] => 12-methyl-3-oxo-tridecanoyl-ACP + acyl carrier protein + CO2 in the cytosol. 10-methyl-undecanoyl-ACPmalonyl-[acyl-carrier-protein] C-acyltransferase (decarboxylating) (EC 2.3.1.41), encoded by EC2854350_RS07890 and EC2854350_RS07910. MetaNetX MNXR47572.
- 12-methyl-3-oxo-tridecanoyl-ACP + H+ + NADPH <=> 12-methyl-3-hydroxy-tridecanoyl-ACP + NADP+ in the cytosol. 12-methyl-3-oxo-tridecanoyl-ACPNADP+ oxidoreductase (EC 1.1.1.100), encoded by EC2854350_RS07900. MetaNetX MNXR27700.
- 12-methyl-trans-tridec-2-enoyl-ACP + H+ + NADH => 12-methyl-tridecanoyl-ACP + NAD+ in the cytosol. 12-methyl-trans-tridec-2-enoyl-ACPNAD+ oxidoreductase (A-specific) (EC 1.3.1.9), encoded by EC2854350_RS09295. MetaNetX MNXR27723.
- 12-methyl-tridecanoyl-ACP + H+ + Malonyl-[acyl-carrier protein] => 14-methyl-3-oxo-pentadecanoyl-ACP + acyl carrier protein + CO2 in the cytosol. 12-methyl-tridecanoyl-ACPmalonyl-[acyl-carrier-protein] C-acyltransferase (decarboxylating) (EC 2.3.1.41), encoded by EC2854350_RS07910 and EC2854350_RS07890. MetaNetX MNXR47573.
- 14-methyl-3-oxo-pentadecanoyl-ACP + H+ + NADPH <=> 14-methyl-3-hydroxy-pentadecanoyl-ACP + NADP+ in the cytosol. 14-methyl-3-oxo-pentadecanoyl-ACPNADP+ oxidoreductase (EC 1.1.1.100), encoded by EC2854350_RS07900. MetaNetX MNXR27704.
- 14-methyl-trans-pentadec-2-enoyl-ACP + H+ + NADH => 14-methyl-pentadecanoyl-ACP + NAD+ in the cytosol. 14-methyl-trans-pentadec-2-enoyl-ACPNAD+ oxidoreductase (A-specific) (EC 1.3.1.9), encoded by EC2854350_RS09295. MetaNetX MNXR27724.
- 4-methyl-trans-pent-2-enoyl-ACP + H+ + NADH => 4-methyl-pentanoyl-ACP + NAD+ in the cytosol. 4-methyl-trans-pent-2-enoyl-ACPNAD+ oxidoreductase (A-specific) (EC 1.3.1.9), encoded by EC2854350_RS09295. MetaNetX MNXR27719.
- 4-methyl-pentanoyl-ACP + H+ + Malonyl-[acyl-carrier protein] => 6-methyl-3-oxo-heptanoyl-ACP + acyl carrier protein + CO2 in the cytosol. 4-methyl-pentanoyl-ACPmalonyl-[acyl-carrier-protein] C-acyltransferase (decarboxylating) (EC 2.3.1.41), encoded by EC2854350_RS07890 and EC2854350_RS07910. MetaNetX MNXR47569.
- 6-methyl-3-oxo-heptanoyl-ACP + H+ + NADPH <=> 6-methyl-3-hydroxy-heptanoyl-ACP + NADP+ in the cytosol. 6-methyl-3-oxo-heptanoyl-ACPNADP+ oxidoreductase (EC 1.1.1.100), encoded by EC2854350_RS07900. MetaNetX MNXR27688.
- 6-methyl-trans-hept-2-enoyl-ACP + H+ + NADH => 6-methyl-heptanoyl-ACP + NAD+ in the cytosol. 6-methyl-trans-hept-2-enoyl-ACPNAD+ oxidoreductase (A-specific) (EC 1.3.1.9), encoded by EC2854350_RS09295. MetaNetX MNXR27720.
- 6-methyl-heptanoyl-ACP + H+ + Malonyl-[acyl-carrier protein] => 8-methyl-3-oxo-nonanoyl-ACP + acyl carrier protein + CO2 in the cytosol. 6-methyl-heptanoyl-ACPmalonyl-[acyl-carrier-protein] C-acyltransferase (decarboxylating) (EC 2.3.1.41), encoded by EC2854350_RS07890 and EC2854350_RS07910. MetaNetX MNXR47570.
- 8-methyl-3-oxo-nonanoyl-ACP + H+ + NADPH <=> 8-methyl-3-hydroxy-nonanoyl-ACP + NADP+ in the cytosol. 8-methyl-3-oxo-nonanoyl-ACPNADP+ oxidoreductase (EC 1.1.1.100), encoded by EC2854350_RS07900. MetaNetX MNXR27692.
- 8-methyl-trans-non-2-enoyl-ACP + H+ + NADH => 8-methyl-nonanoyl-ACP + NAD+ in the cytosol. 8-methyl-trans-non-2-enoyl-ACPNAD+ oxidoreductase (A-specific) (EC 1.3.1.9), encoded by EC2854350_RS09295. MetaNetX MNXR27721.
- 8-methyl-nonanoyl-ACP + H+ + Malonyl-[acyl-carrier protein] => 10-methyl-3-oxo-undecanoyl-ACP + acyl carrier protein + CO2 in the cytosol. 8-methyl-nonanoyl-ACPmalonyl-[acyl-carrier-protein] C-acyltransferase (decarboxylating) (EC 2.3.1.41), encoded by EC2854350_RS07910 and EC2854350_RS07890. MetaNetX MNXR47571.
- 10-methyl-3-oxo-undecanoyl-ACP + H+ + NADPH <=> 10-methyl-3-hydroxy-undecanoyl-ACP + NADP+ in the cytosol. 10-methyl-3-oxo-undecanoyl-ACPNADP+ oxidoreductase (EC 1.1.1.100), encoded by EC2854350_RS07900. MetaNetX MNXR27696.
- 2-Methylprop-2-enoyl-CoA + H2O => (S)-3-Hydroxyisobutyryl-CoA in the cytosol. 3-hydroxyacyl-CoA dehydratase (3-hydroxyisobutyryl-CoA) (EC 4.2.1.17), encoded by EC2854350_RS14700 or EC2854350_RS22540. MetaNetX MNXR32870.
- 2-methylcrotonoyl-CoA(4-) + H2O <=> (2S,3S)-3-hydroxy-2-methylbutanoyl-CoA(4-) in the cytosol. 2-Methylprop-2-enoyl-CoA (2-Methylbut-2-enoyl-CoA) (EC 4.2.1.17), encoded by EC2854350_RS14700 or EC2854350_RS22540. MetaNetX MNXR1873.
- (2S,3S)-3-hydroxy-2-methylbutanoyl-CoA(4-) + NAD+ <=> 2-methylacetoacetyl-CoA(4-) + H+ + NADH in the cytosol. 3-hydroxyacyl-CoA dehydrogenase (2-Methylacetoacetyl-CoA) (EC 1.1.1.35), encoded by ((EC2854350_RS14700 or EC2854350_RS22540) and unknown gene) or (EC2854350_RS22540 or EC2854350_RS14700). MetaNetX MNXR2909.
- ATP + CoA + tetradecanoate (n-C14:0) => AMP + Diphosphate + Tetradecanoyl-CoA (n-C14:0CoA) in the cytosol. Fatty-Acid- Coenzyme A Ligase (Tetradecanoate) (EC 6.2.1.3), encoded by EC2854350_RS11815 or WP_001295492.1.
- ATP + CoA + Hexadecanoate (n-C16:0) => AMP + Palmitoyl-CoA (n-C16:0CoA) + Diphosphate in the cytosol. C160 Fatty Acid Activation (EC 6.2.1.3), encoded by EC2854350_RS11815 or WP_001295492.1.
- ATP + CoA + Hexadecenoate (n-C16:1) <=> AMP + Hexadecenoyl-CoA (n-C16:1CoA) + Diphosphate in the cytosol. Fatty-Acid- Coenzyme A Ligase (Hexadecenoate), encoded by EC2854350_RS11815 or WP_001295492.1. MetaNetX MNXR99156.
- ATP + CoA + octadecanoate (n-C18:0) => AMP + Diphosphate + Stearoyl-CoA (n-C18:0CoA) in the cytosol. C180 Fatty Acid Activation (EC 6.2.1.3), encoded by WP_001295492.1 or EC2854350_RS11815.
- ATP + CoA + octadecenoate (n-C18:1) => AMP + Octadecenoyl-CoA (n-C18:1CoA) + Diphosphate in the cytosol. C181 Fatty Acid Activation (EC 6.2.1.3), encoded by WP_001295492.1 or EC2854350_RS11815.
- ATP + CoA + Fatty acid (Anteiso-C15:0) <=> fa4coa,Anteiso-C15:0 CoA Anteisopentadecanoyl-CoA + AMP + Diphosphate in the cytosol. fatty-acid--CoA ligase (ANTEISO15) (EC 6.2.1.3), encoded by EC2854350_RS11815 or WP_001295492.1. MetaNetX MNXR27602.
- ATP + CoA + Fatty acid (Anteiso-C17:0) <=> fa12coa,Anteiso-C17:0 CoA Anteisoheptadecanoyl-CoA + AMP + Diphosphate in the cytosol. fatty-acid--CoA ligase (ANTEISO17) (EC 6.2.1.3), encoded by WP_001295492.1 or EC2854350_RS11815. MetaNetX MNXR27605.
- ATP + CoA + Fatty acid (Iso-C14:0) <=> AMP + fa1coa,Iso-C14:0 CoA Isotetradecanoyl-CoA + Diphosphate in the cytosol. fatty-acid--CoA ligase (ISO14) (EC 6.2.1.3), encoded by WP_001295492.1 or EC2854350_RS11815. MetaNetX MNXR27601.
- ATP + CoA + Fatty acid (Iso-C15:0) <=> AMP + fa3coa,Iso-C15:0 CoA Isopentadecanoyl-CoA + Diphosphate in the cytosol. fatty-acid--CoA ligase (ISO15) (EC 6.2.1.3), encoded by EC2854350_RS11815 or WP_001295492.1. MetaNetX MNXR27603.
- ATP + CoA + Fatty acid (iso-C16:0) <=> AMP + fa6coa,Iso-C16:0 CoA Isohexadecanoyl-CoA + Diphosphate in the cytosol. fatty-acid--CoA ligase (ISO16) (EC 6.2.1.3), encoded by WP_001295492.1 or EC2854350_RS11815. MetaNetX MNXR27604.
- ATP + CoA + Fatty acid (Iso-C17:0) <=> AMP + fa11coa, Iso-C17:0 CoA Isoheptadecanoyl-CoA + Diphosphate in the cytosol. fatty-acid--CoA ligase (ISO17) (EC 6.2.1.3), encoded by WP_001295492.1 or EC2854350_RS11815. MetaNetX MNXR27606.
- Acetoacetyl-CoA + H+ + NADH <=> (S)-3-hydroxybutanoyl-CoA(4-) + NAD+ in the cytosol. 3-hydroxyacyl-CoA dehydrogenase (acetoacetyl-CoA) (EC 1.1.1.35), encoded by (unknown gene and (EC2854350_RS22540 or EC2854350_RS14700)) or (EC2854350_RS14700 or EC2854350_RS22540). MetaNetX MNXR2899.
- (S)-3-hydroxybutanoyl-CoA(4-) <=> crotonoyl-CoA(4-) + H2O in the cytosol. 3-hydroxyacyl-CoA dehydratase (3-hydroxybutanoyl-CoA) (EC 4.2.1.17), encoded by EC2854350_RS22540 or EC2854350_RS14700. MetaNetX MNXR1863.
- 3-Oxohexanoyl-CoA + H+ + NADH <=> (S)-3-Hydroxyhexanoyl-CoA + NAD+ in the cytosol. 3-hydroxyacyl-CoA dehydrogenase (3-oxohexanoyl-CoA) (EC 1.1.1.35), encoded by (unknown gene and (EC2854350_RS14700 or EC2854350_RS22540)) or (EC2854350_RS14700 or EC2854350_RS22540). MetaNetX MNXR2901.
- 3-Oxooctanoyl-CoA + H+ + NADH <=> (S)-3-Hydroxyoctanoyl-CoA + NAD+ in the cytosol. 3-hydroxyacyl-CoA dehydrogenase (3-oxooctanoyl-CoA) (EC 1.1.1.35), encoded by ((EC2854350_RS14700 or EC2854350_RS22540) and unknown gene) or (EC2854350_RS14700 or EC2854350_RS22540). MetaNetX MNXR2902.
- (S)-3-Hydroxyoctanoyl-CoA <=> H2O + trans-Oct-2-enoyl-CoA in the cytosol. 3-hydroxyacyl-CoA dehydratase (3-hydroxyoctanoyl-CoA) (EC 4.2.1.17), encoded by EC2854350_RS14700 or EC2854350_RS22540. MetaNetX MNXR1867.
- 3-Oxodecanoyl-CoA + H+ + NADH <=> (S)-3-Hydroxydecanoyl-CoA + NAD+ in the cytosol. 3-hydroxyacyl-CoA dehydrogenase (3-oxodecanoyl-CoA) (EC 1.1.1.35), encoded by (unknown gene and (EC2854350_RS14700 or EC2854350_RS22540)) or (EC2854350_RS14700 or EC2854350_RS22540). MetaNetX MNXR2903.
- (S)-3-Hydroxydecanoyl-CoA <=> trans-Dec-2-enoyl-CoA + H2O in the cytosol. 3-hydroxyacyl-CoA dehydratase (3-hydroxydecanoyl-CoA) (EC 4.2.1.17), encoded by EC2854350_RS14700 or EC2854350_RS22540. MetaNetX MNXR1868.
- 3-Oxododecanoyl-CoA + H+ + NADH <=> (S)-3-Hydroxydodecanoyl-CoA + NAD+ in the cytosol. 3-hydroxyacyl-CoA dehydrogenase (3-oxododecanoyl-CoA) (EC 1.1.1.35), encoded by ((EC2854350_RS22540 or EC2854350_RS14700) and unknown gene) or (EC2854350_RS14700 or EC2854350_RS22540). MetaNetX MNXR2904.
- (S)-3-Hydroxydodecanoyl-CoA <=> trans-Dodec-2-enoyl-CoA + H2O in the cytosol. 3-hydroxyacyl-CoA dehydratase (3-hydroxydodecanoyl-CoA) (EC 4.2.1.17), encoded by EC2854350_RS14700 or EC2854350_RS22540. MetaNetX MNXR1869.
- 3-Oxotetradecanoyl-CoA + H+ + NADH <=> (S)-3-Hydroxytetradecanoyl-CoA + NAD+ in the cytosol. 3-hydroxyacyl-CoA dehydrogenase (3-oxotetradecanoyl-CoA) (EC 1.1.1.35), encoded by ((EC2854350_RS14700 or EC2854350_RS22540) and unknown gene) or (EC2854350_RS14700 or EC2854350_RS22540). MetaNetX MNXR2905.
- (S)-3-Hydroxytetradecanoyl-CoA <=> H2O + trans-Tetradec-2-enoyl-CoA in the cytosol. 3-hydroxyacyl-CoA dehydratase (3-hydroxytetradecanoyl-CoA) (EC 4.2.1.17), encoded by EC2854350_RS14700 or EC2854350_RS22540. MetaNetX MNXR1870.
- 3-oxopalmitoyl-CoA(4-) + H+ + NADH <=> (S)-3-Hydroxyhexadecanoyl-CoA + NAD+ in the cytosol. 3-hydroxyacyl-CoA dehydrogenase (3-oxohexadecanoyl-CoA) (EC 1.1.1.35), encoded by ((EC2854350_RS22540 or EC2854350_RS14700) and unknown gene) or (EC2854350_RS14700 or EC2854350_RS22540). MetaNetX MNXR2906.
- (S)-3-Hydroxyhexadecanoyl-CoA <=> H2O + trans-Hexadec-2-enoyl-CoA in the cytosol. 3-hydroxyacyl-CoA dehydratase (3-hydroxyhexadecanoyl-CoA) (EC 4.2.1.17), encoded by EC2854350_RS22540 or EC2854350_RS14700. MetaNetX MNXR1871.
- (3S)-3-Hydroxyadipyl-CoA + NAD+ => H+ + NADH + 3-Oxoadipyl-CoA in the cytosol. 3-hydroxyadipyl-CoA dehydrogenase (NADH) (EC 1.1.1.35), encoded by ((EC2854350_RS14700 or EC2854350_RS22540) and unknown gene) or (EC2854350_RS22540 or EC2854350_RS14700). MetaNetX MNXR60328.
- Acetyl-ACP + H+ + Malonyl-[acyl-carrier protein] => acyl carrier protein + Acetoacetyl-ACP + CO2 in the cytosol. beta-ketoacyl-ACP synthase (EC 2.3.1.41), encoded by (EC2854350_RS07910 and EC2854350_RS07890) or EC2854350_RS14615. MetaNetX MNXR83172.
- Acetoacetyl-ACP + H+ + NADPH <=> (3R)-3-Hydroxyacyl-[acyl-carrier protein] + NADP+ in the cytosol. 3-oxoacyl-[acyl-carrier-protein] reductase (n-C4:0) (EC 1.1.1.100), encoded by EC2854350_RS07900. MetaNetX MNXR74285.
- (3R)-3-Hydroxyacyl-[acyl-carrier protein] => But-2-enoyl-[acyl-carrier protein] + H2O in the cytosol. 3-hydroxyacyl-[acyl-carrier-protein] dehydratase (n-C4:0) (EC 4.2.1.59), no gene assigned. MetaNetX MNXR71008.
- But-2-enoyl-[acyl-carrier protein] + H+ + NADH => Butyryl-ACP (n-C4:0ACP) + NAD+ in the cytosol. enoyl-[acyl-carrier-protein] reductase (NADH) (n-C4:0) (EC 1.3.1.9), encoded by EC2854350_RS09295.
- Butyryl-ACP (n-C4:0ACP) + H+ + Malonyl-[acyl-carrier protein] => 3-Oxohexanoyl-[acyl-carrier protein] + acyl carrier protein + CO2 in the cytosol. 3-oxoacyl-[acyl-carrier-protein] synthase (n-C6:0) (EC 2.3.1.41), encoded by (EC2854350_RS07910 and EC2854350_RS07890) or EC2854350_RS14615. MetaNetX MNXR81385.
- 3-Oxohexanoyl-[acyl-carrier protein] + H+ + NADPH <=> (R)-3-Hydroxyhexanoyl-[acyl-carrier protein] + NADP+ in the cytosol. 3-oxoacyl-[acyl-carrier-protein] reductase (n-C6:0) (EC 1.1.1.100), encoded by EC2854350_RS07900. MetaNetX MNXR68190.
- (R)-3-Hydroxyhexanoyl-[acyl-carrier protein] => H2O + trans-Hex-2-enoyl-[acyl-carrier protein] in the cytosol. 3-hydroxyacyl-[acyl-carrier-protein] dehydratase (n-C6:0) (EC 4.2.1.59), no gene assigned. MetaNetX MNXR68177.
- H+ + NADH + trans-Hex-2-enoyl-[acyl-carrier protein] => Hexanoyl-ACP (n-C6:0ACP) + NAD+ in the cytosol. enoyl-[acyl-carrier-protein] reductase (NADH) (n-C6:0) (EC 1.3.1.9), encoded by EC2854350_RS09295. MetaNetX MNXR68780.
- H+ + Hexanoyl-ACP (n-C6:0ACP) + Malonyl-[acyl-carrier protein] => 3-Oxooctanoyl-[acyl-carrier protein] + acyl carrier protein + CO2 in the cytosol. 3-oxoacyl-[acyl-carrier-protein] synthase (n-C8:0) (EC 2.3.1.41), encoded by (EC2854350_RS07910 and EC2854350_RS07890) or EC2854350_RS14615. MetaNetX MNXR81386.
- 3-Oxooctanoyl-[acyl-carrier protein] + H+ + NADPH <=> (R)-3-Hydroxyoctanoyl-[acyl-carrier protein] + NADP+ in the cytosol. 3-oxoacyl-[acyl-carrier-protein] reductase (n-C8:0) (EC 1.1.1.100), encoded by EC2854350_RS07900. MetaNetX MNXR68191.
- (R)-3-Hydroxyoctanoyl-[acyl-carrier protein] => H2O + trans-Oct-2-enoyl-[acyl-carrier protein] in the cytosol. 3-hydroxyacyl-[acyl-carrier-protein] dehydratase (n-C8:0) (EC 4.2.1.59), no gene assigned. MetaNetX MNXR68178.
- H+ + NADH + trans-Oct-2-enoyl-[acyl-carrier protein] => NAD+ + Octanoyl-ACP (n-C8:0ACP) in the cytosol. enoyl-[acyl-carrier-protein] reductase (NADH) (n-C8:0) (EC 1.3.1.9), encoded by EC2854350_RS09295. MetaNetX MNXR68782.
- H+ + Malonyl-[acyl-carrier protein] + Octanoyl-ACP (n-C8:0ACP) => 3-Oxodecanoyl-[acyl-carrier protein] + acyl carrier protein + CO2 in the cytosol. 3-oxoacyl-[acyl-carrier-protein] synthase (n-C10:0) (EC 2.3.1.41), encoded by (EC2854350_RS07890 and EC2854350_RS07910) or EC2854350_RS14615. MetaNetX MNXR81380.
- 3-Oxodecanoyl-[acyl-carrier protein] + H+ + NADPH <=> (R)-3-Hydroxydecanoyl-[acyl-carrier protein] + NADP+ in the cytosol. 3-oxoacyl-[acyl-carrier-protein] reductase (n-C10:0) (EC 1.1.1.100), encoded by EC2854350_RS07900. MetaNetX MNXR68183.
- (R)-3-Hydroxydecanoyl-[acyl-carrier protein] => H2O + trans-Dec-2-enoyl-[acyl-carrier protein] in the cytosol. 3-hydroxyacyl-[acyl-carrier-protein] dehydratase (n-C10:0) (EC 4.2.1.59), no gene assigned. MetaNetX MNXR68167.
- H+ + NADH + trans-Dec-2-enoyl-[acyl-carrier protein] => Decanoyl-ACP (n-C10:0ACP) + NAD+ in the cytosol. enoyl-[acyl-carrier-protein] reductase (NADH) (n-C10:0) (EC 1.3.1.9), encoded by EC2854350_RS09295. MetaNetX MNXR68768.
- Decanoyl-ACP (n-C10:0ACP) + H+ + Malonyl-[acyl-carrier protein] => 3-Oxododecanoyl-[acyl-carrier protein] + acyl carrier protein + CO2 in the cytosol. 3-oxoacyl-[acyl-carrier-protein] synthase (n-C12:0) (EC 2.3.1.41), encoded by (EC2854350_RS07890 and EC2854350_RS07910) or EC2854350_RS14615. MetaNetX MNXR81381.
- 3-Oxododecanoyl-[acyl-carrier protein] + H+ + NADPH <=> (R)-3-Hydroxydodecanoyl-[acyl-carrier protein] + NADP+ in the cytosol. 3-oxoacyl-[acyl-carrier-protein] reductase (n-C12:0) (EC 1.1.1.100), encoded by EC2854350_RS07900. MetaNetX MNXR68184.
- (R)-3-Hydroxydodecanoyl-[acyl-carrier protein] => H2O + trans-Dodec-2-enoyl-[acyl-carrier protein] in the cytosol. 3-hydroxyacyl-[acyl-carrier-protein] dehydratase (n-C12:0) (EC 4.2.1.59), no gene assigned. MetaNetX MNXR68168.
- H+ + NADH + trans-Dodec-2-enoyl-[acyl-carrier protein] => Dodecanoyl-ACP (n-C12:0ACP) + NAD+ in the cytosol. enoyl-[acyl-carrier-protein] reductase (NADH) (n-C12:0) (EC 1.3.1.9), encoded by EC2854350_RS09295. MetaNetX MNXR68770.
- Dodecanoyl-ACP (n-C12:0ACP) + H+ + Malonyl-[acyl-carrier protein] => 3-Oxotetradecanoyl-[acyl-carrier protein] + acyl carrier protein + CO2 in the cytosol. 3-oxoacyl-[acyl-carrier-protein] synthase (n-C14:0) (EC 2.3.1.41), encoded by (EC2854350_RS07890 and EC2854350_RS07910) or EC2854350_RS14615. MetaNetX MNXR81382.
- 3-Oxotetradecanoyl-[acyl-carrier protein] + H+ + NADPH <=> (R)-3-Hydroxytetradecanoyl-[acyl-carrier protein] + NADP+ in the cytosol. 3-oxoacyl-[acyl-carrier-protein] reductase (n-C14:0) (EC 1.1.1.100), encoded by EC2854350_RS07900. MetaNetX MNXR68185.
- (R)-3-Hydroxytetradecanoyl-[acyl-carrier protein] => H2O + trans-Tetradec-2-enoyl-[acyl-carrier protein] in the cytosol. 3-hydroxyacyl-[acyl-carrier-protein] dehydratase (n-C14:0) (EC 4.2.1.59), no gene assigned. MetaNetX MNXR68170.
- H+ + NADH + trans-Tetradec-2-enoyl-[acyl-carrier protein] => Myristoyl-ACP (n-C14:0ACP) + NAD+ in the cytosol. enoyl-[acyl-carrier-protein] reductase (NADH) (n-C14:0) (EC 1.3.1.9), encoded by EC2854350_RS09295. MetaNetX MNXR68773.
- H+ + Malonyl-[acyl-carrier protein] + Myristoyl-ACP (n-C14:0ACP) => 3-Oxohexadecanoyl-[acyl-carrier protein] + acyl carrier protein + CO2 in the cytosol. 3-oxoacyl-[acyl-carrier-protein] synthase (n-C16:0) (EC 2.3.1.41), encoded by (EC2854350_RS07910 and EC2854350_RS07890) or EC2854350_RS14615. MetaNetX MNXR81383.
- 3-Oxohexadecanoyl-[acyl-carrier protein] + H+ + NADPH <=> R-3-hydroxypalmitoyl-[acyl-carrier protein] + NADP+ in the cytosol. 3-oxoacyl-[acyl-carrier-protein] reductase (n-C16:0) (EC 1.1.1.100), encoded by EC2854350_RS07900. MetaNetX MNXR68186.
- R-3-hydroxypalmitoyl-[acyl-carrier protein] => H2O + trans-Hexadec-2-enoyl-[acyl-carrier protein] in the cytosol. 3-hydroxyacyl-[acyl-carrier-protein] dehydratase (n-C16:0) (EC 4.2.1.59), no gene assigned. MetaNetX MNXR68172.
- H+ + NADH + trans-Hexadec-2-enoyl-[acyl-carrier protein] => NAD+ + Palmitoyl-ACP (n-C16:0ACP) in the cytosol. enoyl-[acyl-carrier-protein] reductase (NADH) (n-C16:0) (EC 1.3.1.9), encoded by EC2854350_RS09295. MetaNetX MNXR74372.
- H+ + Malonyl-[acyl-carrier protein] + Palmitoyl-ACP (n-C16:0ACP) => 3-Oxooctadecanoyl-[acyl-carrier protein] + acyl carrier protein + CO2 in the cytosol. 3-oxoacyl-[acyl-carrier-protein] synthase (n-C18:0) (EC 2.3.1.41), encoded by EC2854350_RS07910 and EC2854350_RS07890. MetaNetX MNXR79893.
- 3-Oxooctadecanoyl-[acyl-carrier protein] + H+ + NADPH <=> (R)-3-Hydroxyoctadecanoyl-[acyl-carrier protein] + NADP+ in the cytosol. 3-oxoacyl-[acyl-carrier-protein] reductase (n-C18:0) (EC 1.1.1.100), encoded by EC2854350_RS07900. MetaNetX MNXR27735.
- (R)-3-Hydroxyoctadecanoyl-[acyl-carrier protein] => H2O + trans-octadec-2-enoyl-[acyl-carrier protein] in the cytosol. 3-hydroxyacyl-[acyl-carrier-protein] dehydratase (n-C18:0) (EC 4.2.1.59), no gene assigned. MetaNetX MNXR27736.
- H+ + NADH + trans-octadec-2-enoyl-[acyl-carrier protein] => NAD+ + Octadecanoyl-ACP (n-C18:0ACP) in the cytosol. enoyl-[acyl-carrier-protein] reductase (NADH) (n-C18:0) (EC 1.3.1.9), encoded by EC2854350_RS09295. MetaNetX MNXR27738.
- docosanoylcoa + H2O <=> CoA + Behenic acid + H+ in the cytosol. Palmitoyl Coenzyme A Hydrolase, encoded by EC2854350_RS13605 or EC2854350_RS03065. MetaNetX MNXR103463.
- H2O + tetracosanoyl-CoA (n-C24:0CoA) <=> CoA + H+ + lignocerate in the cytosol. Palmitoyl Coenzyme A Hydrolase (EC 3.1.2.2), encoded by EC2854350_RS13605 or EC2854350_RS03065.
- H2O + nervonyl coenzyme A <=> CoA + H+ + nervonate in the cytosol. RE3237, encoded by EC2854350_RS13605 or EC2854350_RS03065. MetaNetX MNXR103843.
- 11-cis-eicosenoyl-CoA + H2O <=> Eicosenoic acid + CoA + H+ in the cytosol. RE3238, encoded by EC2854350_RS03065 or EC2854350_RS13605. MetaNetX MNXR103844.
- cis-13-docosenoyl-CoA + H2O <=> CoA + docosenoic acid (C22:1) + H+ in the cytosol. RE3239, encoded by EC2854350_RS13605 or EC2854350_RS03065. MetaNetX MNXR103845.

Subsystem: Fatty acid synthesis